# Degradation of aromatic compounds - Humidisolicoccus flavus
KEGG pathway hfa01220
Organism: Humidisolicoccus flavus (Prokaryotes > Bacteria > Actinomycetota > Humidisolicoccus)
Genes are placed on KEGG's reference pathway by orthology. The organism may not use every step.
Class: Pathway map

Reactions:
  Catechol => 2-Hydroxymuconate semialdehyde. Catechol + Oxygen <=> 2-Hydroxymuconate semialdehyde (R00816, EC 1.13.11.2). Catalysed by catechol 2,3-dioxygenase: U2H20_01585.
  4-Methylcatechol => 2-Hydroxy-5-methyl-cis,cis-muconic semialdehyde. 4-Methylcatechol + Oxygen <=> 2-Hydroxy-5-methyl-cis,cis-muconic semialdehyde (R05295, EC 1.13.11.2). Catalysed by catechol 2,3-dioxygenase: U2H20_01585.
  trans-Cinnamate => cis-3-(3-Carboxyethenyl)-3,5-cyclohexadiene-1,2-diol. trans-Cinnamate + Oxygen + NADH + H+ <=> cis-3-(3-Carboxyethenyl)-3,5-cyclohexadiene-1,2-diol + NAD+ (R06783, EC 1.14.12.19). Catalysed by 3-phenylpropionate/trans-cinnamate dioxygenase ferredoxin component: U2H20_02795.
  4-Methylbenzyl alcohol => p-Tolualdehyde. 4-Methylbenzyl alcohol + NAD+ <=> p-Tolualdehyde + NADH + H+ (R05282, EC 1.1.1.90). Catalysed by aryl-alcohol dehydrogenase: U2H20_04240.
  2-Methylbenzyl alcohol => 2-Methylbenzaldehyde. 2-Methylbenzyl alcohol + NAD+ <=> 2-Methylbenzaldehyde + NADH + H+ (R05348, EC 1.1.1.90). Catalysed by aryl-alcohol dehydrogenase: U2H20_04240.
  3-Methylbenzyl alcohol => 3-Methylbenzaldehyde. 3-Methylbenzyl alcohol + NAD+ <=> 3-Methylbenzaldehyde + NADH + H+ (R05347, EC 1.1.1.90). Catalysed by aryl-alcohol dehydrogenase: U2H20_04240.
  Benzyl alcohol => Benzaldehyde. Benzyl alcohol + NAD+ <=> Benzaldehyde + NADH + H+ (R01763, EC 1.1.1.90). Catalysed by aryl-alcohol dehydrogenase: U2H20_04240.
  2,3-Dihydroxytoluene => 2-Hydroxy-6-keto-2,4-heptadienoate. 2,3-Dihydroxytoluene + Oxygen <=> 2-Hydroxy-6-keto-2,4-heptadienoate (R04089, EC 1.13.11.2). Catalysed by catechol 2,3-dioxygenase: U2H20_01585.
  3-Vinylcatechol => 2-Hydroxy-6-oxoocta-2,4,7-trienoate. 3-Vinylcatechol + Oxygen <=> 2-Hydroxy-6-oxoocta-2,4,7-trienoate (R05404, EC 1.13.11.2). Catalysed by catechol 2,3-dioxygenase: U2H20_01585.
  Phenylpropanoate => cis-3-(Carboxy-ethyl)-3,5-cyclo-hexadiene-1,2-diol. Phenylpropanoate + Oxygen + NADH + H+ <=> cis-3-(Carboxy-ethyl)-3,5-cyclo-hexadiene-1,2-diol + NAD+ (R06782, EC 1.14.12.19). Catalysed by 3-phenylpropionate/trans-cinnamate dioxygenase ferredoxin component: U2H20_02795.
